Cardiolipin Biosynthesis CL(i-12:0/i-17:0/a-15:0/i-20:0) (SMP0052728, PW053636)

Organism: Homo sapiens
Category: Disease

Description:
Cardiolipin (CL) is an important component of the inner mitochondrial membrane where it constitutes about 20% of the total lipid composition. It is essential for the optimal function of numerous enzymes that are involved in mitochondrial energy metabolism. (Wikipedia) Cardiolipin biosynthesis occurs mainly in the mitochondria, but there also exists an alternative synthesis route for CDP-diacylglycerol that takes place in the endoplasmic reticulum. This second route may supplement this pathway. All membrane-localized enzymes are coloured dark green in the image. First, dihydroxyacetone phosphate (or glycerone phosphate) from glycolysis is used by the cytosolic enzyme glycerol-3-phosphate dehydrogenase [NAD(+)] to synthesize sn-glycerol 3-phosphate. Second, the mitochondrial outer membrane enzyme glycerol-3-phosphate acyltransferase esterifies an acyl-group to the sn-1 position of sn-glycerol 3-phosphate to form 1-acyl-sn-glycerol 3-phosphate (lysophosphatidic acid or LPA). Third, the enzyme 1-acyl-sn-glycerol-3-phosphate acyltransferase converts LPA into phosphatidic acid (PA or 1,2-diacyl-sn-glycerol 3-phosphate) by esterifying an acyl-group to the sn-2 position of the glycerol backbone. PA is then transferred to the inner mitochondrial membrane to continue cardiolipin synthesis. Fourth, magnesium-dependent phosphatidate cytidylyltransferase catalyzes the conversion of PA into CDP-diacylglycerol. Fifth, CDP-diacylglycerol--glycerol-3-phosphate 3-phosphatidyltransferase synthesizes phosphatidylglycerophosphate (PGP). Sixth, phosphatidylglycerophosphatase and protein-tyrosine phosphatase dephosphorylates PGP to form phosphatidylglycerol (PG). Last, cardiolipin synthase catalyzes the synthesis of cardiolipin by transferring a phosphatidyl group from a second CDP-diacylglycerol to PG. It requires a divalent metal cation cofactor. Newly synthesized cardiolipins undergo remodeling, a process carried out by the enzyme tafazzin. A mutated tafazzin gene disrupts this post-synthetic remodeling and causes Barth syndrome (BTHS), an X-linked human disease (PMID: 16973164). BTHS patients seem to lack acyl specificity and consequently, many potential cardiolipin species can exist (PMID: 16226238).

Reactions:
1. NADH + Dihydroxyacetone phosphate + Hydrogen Ion => NAD + Glycerol 3-phosphate; enzyme: Glycerol-3-phosphate dehydrogenase [NAD(+)], cytoplasmic (GPD1)
2. Isododecanoyl-CoA + Glycerol 3-phosphate => Coenzyme A + LPA(i-12:0/0:0); enzyme: Glycerol-3-phosphate acyltransferase 1, mitochondrial (GPAM)
3. LPA(i-12:0/0:0) + Isoheptadecanoyl-CoA => Coenzyme A + PA(i-12:0/i-17:0); enzyme: 1-acyl-sn-glycerol-3-phosphate acyltransferase epsilon (AGPAT5)
4. Cytidine triphosphate + PA(i-12:0/i-17:0) => CDP-DG(i-12:0/i-17:0) + Pyrophosphate; enzyme: Phosphatidate cytidylyltransferase 2 (CDS2); EC 2.7.7.41
5. CDP-DG(i-12:0/i-17:0) + Glycerol 3-phosphate => Cytidine monophosphate + PGP(i-12:0/i-17:0); enzyme: CDP-diacylglycerol--glycerol-3-phosphate 3-phosphatidyltransferase, mitochondrial (PGS1); EC 2.7.8.5
6. PGP(i-12:0/i-17:0) + Water => PG(i-12:0/i-17:0) + Phosphate; enzyme: Phosphatidylglycerophosphatase and protein-tyrosine phosphatase 1 (PTPMT1)
7. PG(i-12:0/i-17:0) + CDP-DG(a-15:0/i-20:0) => Cytidine monophosphate + CL(i-12:0/i-17:0/a-15:0/i-20:0); enzyme: Cardiolipin synthase (CRLS1)

Linked pathways:
Glycolysis via Dihydroxyacetone phosphate

Proteins:
Phosphatidate cytidylyltransferase 2 (CDS2, O95674); Cardiolipin synthase (CRLS1, Q9UJA2); CDP-diacylglycerol--glycerol-3-phosphate 3-phosphatidyltransferase, mitochondrial (PGS1, Q32NB8); Glycerol-3-phosphate acyltransferase 1, mitochondrial (GPAM, Q9HCL2); Glycerol-3-phosphate dehydrogenase [NAD(+)], cytoplasmic (GPD1, P21695); Phosphatidylglycerophosphatase and protein-tyrosine phosphatase 1 (PTPMT1, Q8WUK0); 1-acyl-sn-glycerol-3-phosphate acyltransferase epsilon (AGPAT5, Q9NUQ2)

Metabolites:
CDP-DG(a-15:0/i-20:0); CDP-DG(i-12:0/i-17:0); CL(i-12:0/i-17:0/a-15:0/i-20:0); Coenzyme A; Cytidine monophosphate; Cytidine triphosphate; Dihydroxyacetone phosphate; Glycerol 3-phosphate; Hydrogen Ion; Isododecanoyl-CoA; Isoheptadecanoyl-CoA; LPA(i-12:0/0:0); NAD; NADH; PA(i-12:0/i-17:0); PG(i-12:0/i-17:0); PGP(i-12:0/i-17:0); Phosphate; Pyrophosphate; Water

References:
PMID 16678169, PMID 21173190, PMID 22409430, PMID 18238778, PMID 16460752, PMID 24549054, PMID 7772607, PMID 14702039, PMID 17974005